Cysteine Metabolism in an organism or community that the file does not name
Subsystem of NT5008 (franciscozorrilla/melanie_screen_GEMs), a genome-scale metabolic model of an organism or community that the file does not name. It holds 12 reactions and 10 genes.
The model file names no subsystems; reactions are grouped by the subsystem or pathway that their identifiers have in BiGG, VMH, KEGG or MetaCyc, so a group may be only a fragment of its pathway.

1. Alanyl aminopeptidase (cys-gly), EC 3.4.13.18
   Cys-Gly + H2O -> L-Cysteine + Glycine  (cytosol)
   Genes: NZ_AAXG02000001_1_80 or NZ_AAXG02000004_1_115

2. Cysteine synthase  Thiosulfate, EC 2.5.1.47, 2.5.1.49, 4.2.99.8
   O-Acetyl-L-serine + Reduced thioredoxin + Thiosulfate <-> Acetate + L-Cysteine + H+ + Sulfite + Oxidized thioredoxin  (cytosol)
   Genes: NZ_AAXG02000004_1_21

3. Cysteine desulfurase
   L-Cysteine -> L-Alanine + Sulfur  (cytosol)
   Genes: NZ_AAXG02000001_1_80

4. Sulfate adenyltransferase, EC 2.7.7.4
   ATP + GTP + H2O + Sulfate -> Adenosine 5'-phosphosulfate + GDP + Phosphate + Diphosphate  (cytosol)
   Genes: NZ_AAXG02000005_1_78 or NZ_AAXG02000011_1_21 or NZ_AAXG02000032_1_158

5. Adenylyl-sulfate kinase, EC 2.7.1.25
   Adenosine 5'-phosphosulfate + ATP -> ADP + H+ + 3'-Phosphoadenylyl sulfate  (cytosol)
   Genes: NZ_AAXG02000002_1_10

6. Phosphoadenylyl-sulfate reductase (thioredoxin), EC 1.8.4.8
   3'-Phosphoadenylyl sulfate + Reduced thioredoxin -> 2 H+ + Adenosine 3',5'-bisphosphate + Sulfite + Oxidized thioredoxin  (cytosol)
   Genes: NZ_AAXG02000055_1_35

7. 3',5'-bisphosphate nucleotidase, EC 3.1.3.7
   H2O + Adenosine 3',5'-bisphosphate -> AMP + Phosphate  (cytosol)

8. Serine O-acetyltransferase, EC 2.3.1.30
   Acetyl-CoA + L-Serine <-> O-Acetyl-L-serine + Coenzyme A  (cytosol)
   Genes: NZ_AAXG02000015_1_57

9. Cysteine synthase, EC 2.5.1.65
   O-Acetyl-L-serine + Hydrogen sulfide -> Acetate + L-Cysteine + H+  (cytosol)
   Genes: NZ_AAXG02000004_1_21 or NZ_AAXG02000019_1_36

10. Cysteine synthase, EC 2.5.1.47, 2.5.1.65
   O-Acetyl-L-serine + Hydrogen sulfide -> Acetate + L-Cysteine  (cytosol)
   Genes: NZ_AAXG02000004_1_21

11. O-acetyl-L-serine sulfhydrylase, EC 2.5.1.47
   O-Acetyl-L-serine + Thiosulfate -> Acetate + S-Sulfo-L-cysteine  (cytosol)
   Genes: NZ_AAXG02000004_1_21

12. S-sulfo-L-cysteine sulfite lyase
   2 Reduced glutathione + S-Sulfo-L-cysteine -> L-Cysteine + Oxidized glutathione + H+ + Sulfite  (cytosol)